azospira_genomic (mishakula-group/community_sampling): muropeptide degradation
Organism: an organism or community that the file does not name
12 reactions and 2 genes.
The model file names no subsystems; reactions are grouped by the subsystem or pathway that their identifiers have in BiGG, VMH, KEGG or MetaCyc, so a group may be only a fragment of its pathway.

1. L-cysteinylglycine dipeptidase, EC 3.4.11.1, 3.4.1.1
   H2O0 [oryzae_c] + Cys-Gly0 [oryzae_c] + 0.01 oryzae_AMPTASECG_oryzae_c upper bound [fraction_reaction] → Glycine0 [oryzae_c] + L-Cysteine0 [oryzae_c]
   Genes: oryzae_NC_016616_1_2939409_2940824 or oryzae_NC_016616_1_3801530_3803017

2. Nalpha-(beta-alanyl)-L-histidine hydrolase, EC 3.4.13.18
   H2O0 [oryzae_c] + Carnosine0 [oryzae_c] + 0.01 oryzae_rxn00865_oryzae_c0_oryzae_c upper bound [fraction_reaction] ⇌ beta-Alanine0 [oryzae_c] + L-Histidine0 [oryzae_c] + 0.01 oryzae_rxn00865_oryzae_c0_oryzae_c lower bound [fraction_reaction]
   Genes: oryzae_NC_016616_1_2939409_2940824

3. alpha-Aminobutyryl histidine hydrolase, EC 3.4.13.18
   H2O0 [oryzae_c] + Homocarnosine0 [oryzae_c] + 0.01 oryzae_AABHH_oryzae_c upper bound [fraction_reaction] ⇌ L-Histidine0 [oryzae_c] + GABA0 [oryzae_c] + 0.01 oryzae_AABHH_oryzae_c lower bound [fraction_reaction]
   Genes: oryzae_NC_016616_1_2939409_2940824

4. RXN0-6981.c, EC 3.4.13.18
   H2O0 [oryzae_c] + L-alanine-L-glutamate0 [oryzae_c] + 0.01 oryzae_LALGP_oryzae_c upper bound [fraction_reaction] ⇌ L-Glutamate0 [oryzae_c] + L-Alanine0 [oryzae_c] + 0.01 oryzae_LALGP_oryzae_c lower bound [fraction_reaction]
   Genes: oryzae_NC_016616_1_2939409_2940824

5. RXN0-6975.c, EC 3.4.13.18
   H2O0 [oryzae_c] + ala-L-asp-L0 [oryzae_c] + 0.01 oryzae_rxn12633_oryzae_c0_oryzae_c upper bound [fraction_reaction] → L-Alanine0 [oryzae_c] + L-Aspartate0 [oryzae_c]
   Genes: oryzae_NC_016616_1_2939409_2940824

6. RXN0-6974.c, EC 3.4.13.18
   H2O0 [oryzae_c] + Gly-Met0 [oryzae_c] + 0.01 oryzae_rxn12635_oryzae_c0_oryzae_c upper bound [fraction_reaction] → L-Methionine0 [oryzae_c] + Glycine0 [oryzae_c]
   Genes: oryzae_NC_016616_1_2939409_2940824

7. RXN0-6987.c, EC 3.4.13.18
   H2O0 [oryzae_c] + gly-asp-L0 [oryzae_c] + 0.01 oryzae_rxn12637_oryzae_c0_oryzae_c upper bound [fraction_reaction] → L-Aspartate0 [oryzae_c] + Glycine0 [oryzae_c]
   Genes: oryzae_NC_016616_1_2939409_2940824

8. RXN0-6976.c, EC 3.4.13.18
   H2O0 [oryzae_c] + Ala-Gln0 [oryzae_c] + 0.01 oryzae_rxn12639_oryzae_c0_oryzae_c upper bound [fraction_reaction] → L-Glutamine0 [oryzae_c] + L-Alanine0 [oryzae_c]
   Genes: oryzae_NC_016616_1_2939409_2940824

9. RXN0-6977.c, EC 3.4.13.18
   H2O0 [oryzae_c] + L-alanylglycine0 [oryzae_c] + 0.01 oryzae_rxn12641_oryzae_c0_oryzae_c upper bound [fraction_reaction] → L-Alanine0 [oryzae_c] + Glycine0 [oryzae_c]
   Genes: oryzae_NC_016616_1_2939409_2940824

10. RXN0-6978.c, EC 3.4.13.18
   H2O0 [oryzae_c] + Ala-His0 [oryzae_c] + 0.01 oryzae_rxn12642_oryzae_c0_oryzae_c upper bound [fraction_reaction] → L-Alanine0 [oryzae_c] + L-Histidine0 [oryzae_c]
   Genes: oryzae_NC_016616_1_2939409_2940824

11. RXN0-6979.c, EC 3.4.13.18
   H2O0 [oryzae_c] + Ala-Leu0 [oryzae_c] + 0.01 oryzae_rxn12643_oryzae_c0_oryzae_c upper bound [fraction_reaction] → L-Alanine0 [oryzae_c] + L-Leucine0 [oryzae_c]
   Genes: oryzae_NC_016616_1_2939409_2940824

12. RXN0-6983.c, EC 3.4.13.18
   H2O0 [oryzae_c] + Gly-Gln0 [oryzae_c] + 0.01 oryzae_rxn12646_oryzae_c0_oryzae_c upper bound [fraction_reaction] → L-Glutamine0 [oryzae_c] + Glycine0 [oryzae_c]
   Genes: oryzae_NC_016616_1_2939409_2940824